ARGININE AND PROLINE METABOLISM in an organism or community that the file does not name
Subsystem of reduced_model_S29 (LewisLabUCSD/iCHO3K), a genome-scale metabolic model of an organism or community that the file does not name. It holds 24 reactions and 26 genes.

1. adenosylmethionine decarboxylase, EC 4.1.1.50
   H+ + s-adenosyl-l-methionine => s-adenosylmethioninamine + co2  (cytosol)
   Genes: Amd1 or LOC100769515

2. GAUGE-R10107
   l-argininium(1+) + H+ + NADH + o2 <=> h2o + NAD+ + n-(omega)-hydroxyarginine  (cytosol)

3. L-Ornithine Carboxy-Lyase (Putrescine-Forming)
   H+ + ornithine => co2 + putrescine  (extracellular space)
   Genes: Odc1

4. L-Proline, 2-Oxoglutarate:Oxygen Oxidoreductase (4-Hydroxylating)
   2-oxoglutarate + o2 + l-proline => co2 + trans 4 hydroxy l proline c5h9no3 + succinate  (mitochondrion)
   Genes: P4ha2 or P4ha1 or P4ha3

5. trans-4-Hydroxy-L-proline:NAD+ 5-oxidoreductase Arginine and proline metabolism EC:1.5.1.2, EC 1.5.1.12
   trans 4 hydroxy l proline c5h9no3 + NADP+ <=> 2 H+ + l 1 pyrroline 3 hydroxy 5 carboxylate c5h6no3 + NADPH  (mitochondrion)
   Genes: Pycr1 or Pycr2

6. L-1-Pyrroline-3-hydroxy-5-carboxylate:NADP+ oxidoreductase Arginine and proline metabolism EC:1.5.1.12, EC 1.2.1.88
   2 h2o + l 1 pyrroline 3 hydroxy 5 carboxylate c5h6no3 + NADP+ <=> H+ + l erythro 4 hydroxyglutamate c5h8no5 + NADPH  (mitochondrion)
   Genes: Aldh4a1

7. L-erythro-4-Hydroxyglutamate:2-oxoglutarate aminotransferase 2, mitochondrial
   oxaloacetate + l erythro 4 hydroxyglutamate c5h8no5 => l-aspartate(1-) + 4 hydroxy 2 oxoglutarate c5h4o6  (mitochondrion)
   Genes: Got2

8. 2-dehydro-3-deoxy-phosphogluconate aldolase, mitochondrial, EC 4.1.3.16, 4.1.3.42
   4 hydroxy 2 oxoglutarate c5h4o6 <=> glyoxylate + pyruvate  (mitochondrion)
   Genes: Hoga1

9. L-erythro-4-Hydroxyglutamate:2-oxoglutarate aminotransferase, mitochondrial, EC 2.6.1.23
   2-oxoglutarate + l erythro 4 hydroxyglutamate c5h8no5 => l-glutamate(1-) + 4 hydroxy 2 oxoglutarate c5h4o6  (mitochondrion)
   Genes: Got2

10. 5'-methylthioadenosine phosphorylase, EC 2.4.2.28
   phosphate + 5-methylthioadenosine => 5-methylthio-5-deoxy-d-ribose 1-phosphate + adenine  (cytosol)
   Genes: Mtap

11. 5-methylthioribose-1-phosphate isomerase, EC 5.3.1.23
   5-methylthio-5-deoxy-d-ribose 1-phosphate <=> 5-methylthio-5-deoxy-d-ribulose 1-phosphate  (cytosol)
   Genes: Mri1

12. 5-Methylthio-5-deoxy-D-ribulose 1-phosphate dehydratase, EC 4.2.1.109
   5-methylthio-5-deoxy-d-ribulose 1-phosphate => h2o + 2,3-diketo-5-methylthio-1-phosphopentane  (cytosol)
   Genes: Apip

13. Enolase-phosphatase E1, EC 3.1.3.77
   h2o + 2,3-diketo-5-methylthio-1-phosphopentane => H+ + 1,2-dihydroxy-5-(methylthio)pent-1-en-3-one + phosphate  (cytosol)
   Genes: Enoph1

14. 1;2-dihydroxy-3-keto-5-methylthiopentene dioxygenase, EC 1.13.11.54
   o2 + 1,2-dihydroxy-5-(methylthio)pent-1-en-3-one => H+ + 2-keto-4-methylthiobutyrate + formate  (cytosol)
   Genes: Adi1 or LOC100754671

15. 2-keto-4-methylthiobutyrate transamination
   2 H+ + l-glutamine + 2-keto-4-methylthiobutyrate => l-glutamate(1-) + l-methionine  (cytosol)

16. proline oxidase (NAD), mitochondrial, EC 1.5.1.2, 1.5.99.8
   l-proline + ubiquinone-10 => H+ + 1-pyrroline-5-carboxylate + ubiquinol-10  (mitochondrion)
   Genes: Prodh or Prodh2

17. Proline dehydrogenase (m), EC 1.5.-.-, 1.5.99.8
   l-proline + FAD => H+ + 1-pyrroline-5-carboxylate + FADH2  (mitochondrion)
   Genes: Prodh or Prodh2

18. L-Arginine, NADPH:Oxygen Oxidoreductase (Nitric-Oxide-Forming)
   2 l-argininium(1+) + 4 o2 + 3 NADPH => 2 l-citrulline + 4 h2o + 3 NADP+ + 2 nitric oxide  (cytosol)
   Genes: Nos2 or Nos1 or Nos3

19. Spermine oxidase
   h2o + o2 + spermine c10h30n4 => hydrogen peroxide + spermidine + beta-aminopropion aldehyde  (cytosol)
   Genes: Smox

20. Spermidine acetyltransferase
   acetyl-coa + spermidine => H+ + CoA + n1-acetylspermidine  (cytosol)
   Genes: Sat2 or Sat1

21. L-glutamate 5-semialdehyde dehydratase, reversible, mitochondrial
   l-glutamate 5-semialdehyde => h2o + H+ + 1-pyrroline-5-carboxylate  (mitochondrion)

22. L-Proline, 2-Oxoglutarate:Oxygen Oxidoreductase (4-Hydroxylating)
   o2 + 2-oxoglutarate + l-proline => co2 + trans 4 hydroxy l proline c5h9no3 + succinate  (cytosol)
   Genes: P4ha2 or P4ha1 or P4ha3

23. pyrroline-5-carboxylate reductase, EC 1.5.1.2
   2 H+ + 1-pyrroline-5-carboxylate + NADPH => NADP+ + l-proline  (cytosol)
   Genes: Pycr2 or Pycr3

24. Proline dehydrogenase, EC 1.5.-.-, 1.5.99.8
   l-proline + FAD => H+ + 1-pyrroline-5-carboxylate + FADH2  (cytosol)
   Genes: Prodh2

Genes: Amd1, LOC100769515, Adi1, LOC100754671, Hoga1, Got2, Enoph1, Odc1, P4ha2, P4ha1, P4ha3, Pycr1, Pycr2, Apip, Mtap, Mri1, Pycr3, Prodh, Prodh2, Nos2, Nos1, Nos3, Aldh4a1, Sat2, Sat1, Smox